One subsystem of Path2Models BMID000000141321, a genome-scale metabolic model of Rhodospirillum rubrum (strain ATCC 11170 / NCIB 8255): 17 reactions and 18 genes.
The model assigns no subsystems; reactions are grouped by the KEGG pathway of their KEGG reaction, so a group may be only a fragment of its pathway. Arrows are two-way because the pipeline did not curate directions.

1. Acetyl-CoA:acetyl-CoA C-acetyltransferase, EC 2.3.1.16, 2.3.1.9
   CoA + acetoacetyl-CoA(4-) <=> 2 acetyl-CoA(4-)  (intracellular)
   Genes: Rru_A0274 or Rru_A1380 or Rru_A1469 or Rru_A1946 or Rru_A3387

2. Succinyl-CoA:acetyl-CoA C-acyltransferase, EC 2.3.1.-, 2.3.1.16, 2.3.1.174
   CoA + 3-oxoadipyl-CoA(5-) <=> acetyl-CoA(4-) + succinyl-CoA(5-)  (intracellular)
   Genes: Rru_A1310

3. acetaldehyde:NAD+ oxidoreductase (CoA-acetylating), EC 1.2.1.10
   H(+) + NADH(2-) + acetyl-CoA(4-) <=> CoA + acetaldehyde + NAD(+)  (intracellular)
   Genes: MetaCyc_GCN1_935_MONOMER

4. 2-Hydroxymuconate semialdehyde:NAD+ 6-oxidoreductase, EC 1.2.1.-, 1.2.1.32, 1.2.1.85
   2-Hydroxymuconate semialdehyde + H2O + NAD(+) <=> H(+) + NADH(2-) + (3E)-2-oxohex-3-enedioate  (intracellular)
   Genes: MetaCyc_GCN1_952_MONOMER

5. 4-Oxalocrotonate carboxy-lyase, EC 4.1.1.77
   H(+) + (3E)-2-oxohex-3-enedioate <=> CO(2) + 2-Hydroxy-2,4-pentadienoate  (intracellular)

6. 4-Carboxymuconolactone carboxy-lyase, EC 4.1.1.44
   H(+) + 2-(carboxylatomethyl)-5-oxo-2,5-dihydro-2-furoate(2-) <=> CO(2) + 5-oxo-4,5-dihydro-2-furylacetate  (intracellular)
   Genes: MetaCyc_GCN1_1749_MONOMER

7. 5-oxo-2,5-dihydrofuran-2-acetate delta3-delat2-isomerase, EC 5.3.3.4
   5-oxo-2,5-dihydro-2-furylacetate <=> 5-oxo-4,5-dihydro-2-furylacetate  (intracellular)

8. 4-carboxymethylbut-3-en-4-olide enol-lactonohydrolase, EC 3.1.1.24
   H2O + 5-oxo-4,5-dihydro-2-furylacetate <=> H(+) + 3-oxoadipate  (intracellular)

9. Glutaconyl-1-CoA carboxy-lyase, EC 1.3.8.6, 4.1.1.70
   H(+) + trans-glutaconyl-CoA <=> CO(2) + crotonoyl-CoA(4-)  (intracellular)
   Genes: MetaCyc_GCN1_2038_MONOMER or MetaCyc_GCN1_3737_MONOMER

10. (S)-3-Hydroxybutanoyl-CoA hydro-lyase, EC 4.2.1.-, 4.2.1.116, 4.2.1.17, 4.2.1.55
   H2O + crotonoyl-CoA(4-) <=> (S)-3-hydroxybutanoyl-CoA(4-)  (intracellular)
   Genes: Rru_A3801 or MetaCyc_GCN1_3133_MONOMER

11. (S)-3-Hydroxybutanoyl-CoA:NADP+ oxidoreductase, EC 1.1.1.157, 1.1.1.35
   H(+) + acetoacetyl-CoA(4-) + NADPH <=> (S)-3-hydroxybutanoyl-CoA(4-) + NADP(+)  (intracellular)
   Genes: Rru_A3079 or Rru_A1309

12. 4-hydroxybenzoate,NADPH:oxygen oxidoreductase (3-hydroxylating), EC 1.14.13.2, 1.14.13.33
   H2O + 3,4-dihydroxybenzoate + NADP(+) <=> H(+) + 4-hydroxybenzoate + dioxygen + NADPH  (intracellular)

13. 4-Hydroxybenzoyl-CoA hydrolase, EC 3.1.2.23
   H2O + 4-hydroxybenzoyl-CoA(4-) <=> H(+) + CoA + 4-hydroxybenzoate  (intracellular)
   Genes: MetaCyc_GCN1_1113_MONOMER

14. Catechol:oxygen 1,2-oxidoreductase(decyclizing), EC 1.13.11.1
   2 H(+) + cis,cis-muconate <=> catechol + dioxygen  (intracellular)

15. Protocatechuate:oxygen 3,4-oxidoreductase (decyclizing), EC 1.13.11.3
   2 H(+) + 3-carboxy-cis,cis-muconate(3-) <=> 3,4-dihydroxybenzoate + dioxygen  (intracellular)

16. 2,5-Dihydro-5-oxofuran-2-acetate lyase (decyclizing), EC 5.5.1.1
   H(+) + cis,cis-muconate <=> 5-oxo-2,5-dihydro-2-furylacetate  (intracellular)
   Genes: MetaCyc_GCN1_2599_MONOMER

17. 2-Carboxy-2,5-dihydro-5-oxofuran-2-acetate lyase (decyclizing), EC 5.5.1.2
   H(+) + 3-carboxy-cis,cis-muconate(3-) <=> 2-(carboxylatomethyl)-5-oxo-2,5-dihydro-2-furoate(2-)  (intracellular)
   Genes: MetaCyc_GCN1_1995_MONOMER

Subsystem: Benzoate degradation